Glycerophospholipid metabolism in Saccharomyces cerevisiae S288C (part 3 of 4)
Subsystem of The Consensus Genome-Scale Metabolic Model of Yeast (cltorrealba/DC_dFBA_Zenteno), a genome-scale metabolic model of Saccharomyces cerevisiae S288C. It holds 472 reactions and 32 genes.

219. MLCL (1-16:0, 2-18:1, 4-18:1):PC (1-16:1, 2-16:1) acyltransferase, mitochondrial membrane, EC 2.3.1.23
   monolysocardiolipin (1-16:0, 2-18:1, 4-18:1) + phosphatidylcholine (1-16:1, 2-16:1) ⇌ cardiolipin (1-16:0, 2-18:1, 3-16:1, 4-18:1) + 1-acylglycerophosphocholine (16:1)  (mitochondrial membrane)
   Genes: TAZ1 [YPR140W]
   Evidence: PMID 22345606

220. MLCL (1-16:0, 2-18:1, 4-18:1):PC (1-16:0, 2-16:1) acyltransferase, mitochondrial membrane, EC 2.3.1.23
   monolysocardiolipin (1-16:0, 2-18:1, 4-18:1) + phosphatidylcholine (1-16:0, 2-16:1) ⇌ cardiolipin (1-16:0, 2-18:1, 3-16:1, 4-18:1) + 1-acylglycerophosphocholine (16:0)  (mitochondrial membrane)
   Genes: TAZ1 [YPR140W]
   Evidence: PMID 22345606

221. MLCL (1-16:0, 2-18:1, 4-18:1):PC (1-18:1, 2-16:1) acyltransferase, mitochondrial membrane, EC 2.3.1.23
   monolysocardiolipin (1-16:0, 2-18:1, 4-18:1) + phosphatidylcholine (1-18:1, 2-16:1) ⇌ cardiolipin (1-16:0, 2-18:1, 3-16:1, 4-18:1) + 1-acylglycerophosphocholine (18:1)  (mitochondrial membrane)
   Genes: TAZ1 [YPR140W]
   Evidence: PMID 22345606

222. MLCL (1-16:0, 2-18:1, 4-18:1):PC (1-18:1, 2-18:1) acyltransferase, mitochondrial membrane, EC 2.3.1.23
   monolysocardiolipin (1-16:0, 2-18:1, 4-18:1) + phosphatidylcholine (1-18:1, 2-18:1) ⇌ 1-acylglycerophosphocholine (18:1) + cardiolipin (1-16:0, 2-18:1, 3-18:1, 4-18:1)  (mitochondrial membrane)
   Genes: TAZ1 [YPR140W]
   Evidence: PMID 22345606

223. MLCL (1-16:1, 2-18:1, 4-18:1):PC (1-18:1, 2-18:1) acyltransferase, mitochondrial membrane, EC 2.3.1.23
   monolysocardiolipin (1-16:1, 2-18:1, 4-18:1) + phosphatidylcholine (1-18:1, 2-18:1) ⇌ 1-acylglycerophosphocholine (18:1) + cardiolipin (1-16:1, 2-18:1, 3-18:1, 4-18:1)  (mitochondrial membrane)
   Genes: TAZ1 [YPR140W]
   Evidence: PMID 22345606

224. lysoPC acyltransferase (1-18:1, 2-16:1), mitochondrial membrane
   1-acylglycerophosphocholine (18:1) + palmitoleoyl-CoA(4-) → phosphatidylcholine (1-18:1, 2-16:1) + CoA  (mitochondrial membrane)

225. lysoPC acyltransferase (1-18:1, 2-18:1), mitochondrial membrane
   1-acylglycerophosphocholine (18:1) + oleoyl-CoA → phosphatidylcholine (1-18:1, 2-18:1) + CoA  (mitochondrial membrane)

226. MLCL (1-16:1, 2-18:1, 4-18:1):PC (1-16:0, 2-18:1) acyltransferase, mitochondrial membrane, EC 2.3.1.23
   monolysocardiolipin (1-16:1, 2-18:1, 4-18:1) + phosphatidylcholine (1-16:0, 2-18:1) ⇌ 1-acylglycerophosphocholine (16:0) + cardiolipin (1-16:1, 2-18:1, 3-18:1, 4-18:1)  (mitochondrial membrane)
   Genes: TAZ1 [YPR140W]
   Evidence: PMID 22345606

227. MLCL (1-16:0, 2-18:1, 4-18:1):PC (1-16:0, 2-18:1) acyltransferase, mitochondrial membrane, EC 2.3.1.23
   monolysocardiolipin (1-16:0, 2-18:1, 4-18:1) + phosphatidylcholine (1-16:0, 2-18:1) ⇌ 1-acylglycerophosphocholine (16:0) + cardiolipin (1-16:0, 2-18:1, 3-18:1, 4-18:1)  (mitochondrial membrane)
   Genes: TAZ1 [YPR140W]
   Evidence: PMID 22345606

228. lysoPC acyltransferase (1-16:0, 2-16:1), mitochondrial membrane
   1-acylglycerophosphocholine (16:0) + palmitoleoyl-CoA(4-) → phosphatidylcholine (1-16:0, 2-16:1) + CoA  (mitochondrial membrane)

229. lysoPC acyltransferase (1-16:0, 2-18:1), mitochondrial membrane
   1-acylglycerophosphocholine (16:0) + oleoyl-CoA → phosphatidylcholine (1-16:0, 2-18:1) + CoA  (mitochondrial membrane)

230. MLCL (1-16:0, 2-18:1, 4-18:1):PC (1-16:1, 2-18:1) acyltransferase, mitochondrial membrane, EC 2.3.1.23
   monolysocardiolipin (1-16:0, 2-18:1, 4-18:1) + phosphatidylcholine (1-16:1, 2-18:1) ⇌ 1-acylglycerophosphocholine (16:1) + cardiolipin (1-16:0, 2-18:1, 3-18:1, 4-18:1)  (mitochondrial membrane)
   Genes: TAZ1 [YPR140W]
   Evidence: PMID 22345606

231. MLCL (1-16:1, 2-18:1, 4-18:1):PC (1-16:1, 2-18:1) acyltransferase, mitochondrial membrane, EC 2.3.1.23
   monolysocardiolipin (1-16:1, 2-18:1, 4-18:1) + phosphatidylcholine (1-16:1, 2-18:1) ⇌ 1-acylglycerophosphocholine (16:1) + cardiolipin (1-16:1, 2-18:1, 3-18:1, 4-18:1)  (mitochondrial membrane)
   Genes: TAZ1 [YPR140W]
   Evidence: PMID 22345606

232. lysoPC acyltransferase (1-16:1, 2-16:1), mitochondrial membrane
   1-acylglycerophosphocholine (16:1) + palmitoleoyl-CoA(4-) → phosphatidylcholine (1-16:1, 2-16:1) + CoA  (mitochondrial membrane)

233. lysoPC acyltransferase (1-16:1, 2-18:1), mitochondrial membrane
   1-acylglycerophosphocholine (16:1) + oleoyl-CoA → phosphatidylcholine (1-16:1, 2-18:1) + CoA  (mitochondrial membrane)

234. MLCL (1-16:1, 2-18:1, 4-18:1):PC (1-18:0, 2-18:1) acyltransferase, mitochondrial membrane, EC 2.3.1.23
   monolysocardiolipin (1-16:1, 2-18:1, 4-18:1) + phosphatidylcholine (1-18:0, 2-18:1) ⇌ 1-acylglycerophosphocholine (18:0) + cardiolipin (1-16:1, 2-18:1, 3-18:1, 4-18:1)  (mitochondrial membrane)
   Genes: TAZ1 [YPR140W]
   Evidence: PMID 22345606

235. MLCL (1-16:0, 2-18:1, 4-18:1):PC (1-18:0, 2-18:1) acyltransferase, mitochondrial membrane, EC 2.3.1.23
   monolysocardiolipin (1-16:0, 2-18:1, 4-18:1) + phosphatidylcholine (1-18:0, 2-18:1) ⇌ 1-acylglycerophosphocholine (18:0) + cardiolipin (1-16:0, 2-18:1, 3-18:1, 4-18:1)  (mitochondrial membrane)
   Genes: TAZ1 [YPR140W]
   Evidence: PMID 22345606

236. lysoPC acyltransferase (1-18:0, 2-16:1), mitochondrial membrane
   1-acylglycerophosphocholine (18:0) + palmitoleoyl-CoA(4-) → phosphatidylcholine (1-18:0, 2-16:1) + CoA  (mitochondrial membrane)

237. lysoPC acyltransferase (1-18:0, 2-18:1), mitochondrial membrane
   1-acylglycerophosphocholine (18:0) + oleoyl-CoA → phosphatidylcholine (1-18:0, 2-18:1) + CoA  (mitochondrial membrane)

238. CL (1-16:0, 2-16:1, 3-16:0, 4-16:1) phospholipase (3-position), mitochondrial membrane, EC 3.5.1.-
   H2O + cardiolipin (1-16:0, 2-16:1, 3-16:0, 4-16:1) → H+ + palmitate + monolysocardiolipin (1-16:0, 2-16:1, 4-16:1)  (mitochondrial membrane)
   Genes: CLD1 [YGR110W]
   Evidence: PMID 22345606

239. CL synthase (1-16:1, 2-16:1, 3-16:0, 4-16:1), mitochondrial membrane, EC 2.7.8.41
   CDP-diacylglycerol (1-16:1, 2-16:1) + phosphatidylglycerol (1-16:0, 2-16:1) → 2 H+ + CMP + cardiolipin (1-16:1, 2-16:1, 3-16:0, 4-16:1)  (mitochondrial membrane)
   Genes: CRD1 [YDL142C]
   Evidence: PMID 22345606
   Note: model.S(1588,1246) curated (PR #222)

240. CL synthase (1-18:0, 2-16:1, 3-16:0, 4-16:1), mitochondrial membrane, EC 2.7.8.41
   CDP-diacylglycerol (1-18:0, 2-16:1) + phosphatidylglycerol (1-16:0, 2-16:1) → 2 H+ + CMP + cardiolipin (1-18:0, 2-16:1, 3-16:0, 4-16:1)  (mitochondrial membrane)
   Genes: CRD1 [YDL142C]
   Evidence: PMID 22345606
   Note: model.S(1588,1252) curated (PR #222)

241. CL (1-18:0, 2-16:1, 3-16:0, 4-16:1) phospholipase (1-position), mitochondrial membrane, EC 3.5.1.-
   H2O + cardiolipin (1-18:0, 2-16:1, 3-16:0, 4-16:1) → H+ + monolysocardiolipin (2-16:1, 3-16:0, 4-16:1) + stearate  (mitochondrial membrane)
   Genes: CLD1 [YGR110W]
   Evidence: PMID 22345606

242. CL (1-18:0, 2-16:1, 3-16:0, 4-16:1) phospholipase (3-position), mitochondrial membrane, EC 3.5.1.-
   H2O + cardiolipin (1-18:0, 2-16:1, 3-16:0, 4-16:1) → H+ + palmitate + monolysocardiolipin (1-18:0, 2-16:1, 4-16:1)  (mitochondrial membrane)
   Genes: CLD1 [YGR110W]
   Evidence: PMID 22345606

243. CL synthase (1-18:1, 2-16:1, 3-16:0, 4-16:1), mitochondrial membrane, EC 2.7.8.41
   CDP-diacylglycerol (1-18:1, 2-16:1) + phosphatidylglycerol (1-16:0, 2-16:1) → 2 H+ + CMP + cardiolipin (1-18:1, 2-16:1, 3-16:0, 4-16:1)  (mitochondrial membrane)
   Genes: CRD1 [YDL142C]
   Evidence: PMID 22345606
   Note: model.S(1588,1258) curated (PR #222)

244. CL synthase (1-16:0, 2-18:1, 3-16:0, 4-16:1), mitochondrial membrane, EC 2.7.8.41
   CDP-diacylglycerol (1-16:0, 2-18:1) + phosphatidylglycerol (1-16:0, 2-16:1) → 2 H+ + CMP + cardiolipin (1-16:0, 2-18:1, 3-16:0, 4-16:1)  (mitochondrial membrane)
   Genes: CRD1 [YDL142C]
   Evidence: PMID 22345606
   Note: model.S(1588,1264) curated (PR #222)

245. CL (1-16:0, 2-18:1, 3-16:0, 4-16:1) phospholipase (1-position), mitochondrial membrane, EC 3.5.1.-
   H2O + cardiolipin (1-16:0, 2-18:1, 3-16:0, 4-16:1) → H+ + palmitate + monolysocardiolipin (2-18:1, 3-16:0, 4-16:1)  (mitochondrial membrane)
   Genes: CLD1 [YGR110W]
   Evidence: PMID 22345606

246. CL (1-16:0, 2-18:1, 3-16:0, 4-16:1) phospholipase (3-position), mitochondrial membrane, EC 3.5.1.-
   H2O + cardiolipin (1-16:0, 2-18:1, 3-16:0, 4-16:1) → H+ + palmitate + monolysocardiolipin (1-16:0, 2-18:1, 4-16:1)  (mitochondrial membrane)
   Genes: CLD1 [YGR110W]
   Evidence: PMID 22345606

247. CL synthase (1-16:1, 2-18:1, 3-16:0, 4-16:1), mitochondrial membrane, EC 2.7.8.41
   CDP-diacylglycerol (1-16:1, 2-18:1) + phosphatidylglycerol (1-16:0, 2-16:1) → 2 H+ + CMP + cardiolipin (1-16:1, 2-18:1, 3-16:0, 4-16:1)  (mitochondrial membrane)
   Genes: CRD1 [YDL142C]
   Evidence: PMID 22345606
   Note: model.S(1588,1270) curated (PR #222)

248. PG phospholipase C (1-16:0, 2-16:1), mitochondrial membrane, EC 3.1.4.-
   H2O + phosphatidylglycerol (1-16:0, 2-16:1) → 2 H+ + glycerol 3-phosphate + diglyceride (1-16:0, 2-16:1)  (mitochondrial membrane)
   Genes: PGC1 [YPL206C]
   Evidence: PMID 22345606
   Note: model.S(1588,1772) curated (PR #222)

249. phosphatidylglycerolphosphate synthase (1-16:1, 2-16:1), mitochondrial membrane, EC 2.7.8.5
   CDP-diacylglycerol (1-16:1, 2-16:1) + glycerol 3-phosphate → CMP + 3-(3-sn-phosphatidyl)-sn-glycerol 1-phosphate (1-16:1, 2-16:1)  (mitochondrial membrane)
   Genes: PGS1 [YCL004W]
   Evidence: PMID 22345606
   Note: model.S(1588,1229) curated (PR #222)

250. PGP phosphatase (1-16:1, 2-16:1), mitochondrial membrane, EC 3.1.3.27
   3-(3-sn-phosphatidyl)-sn-glycerol 1-phosphate (1-16:1, 2-16:1) + H2O → 2 H+ + phosphate + phosphatidylglycerol (1-16:1, 2-16:1)  (mitochondrial membrane)
   Genes: GEP4 [YHR100C]
   Evidence: PMID 22345606
   Note: model.S(1588,1235) curated (PR #222)

251. CL synthase (1-16:0, 2-16:1, 3-16:1, 4-16:1), mitochondrial membrane, EC 2.7.8.41
   CDP-diacylglycerol (1-16:0, 2-16:1) + phosphatidylglycerol (1-16:1, 2-16:1) → 2 H+ + CMP + cardiolipin (1-16:0, 2-16:1, 3-16:1, 4-16:1)  (mitochondrial membrane)
   Genes: CRD1 [YDL142C]
   Evidence: PMID 22345606
   Note: model.S(1588,1241) curated (PR #222)

252. CL synthase (1-16:1, 2-16:1, 3-16:1, 4-16:1), mitochondrial membrane, EC 2.7.8.41
   CDP-diacylglycerol (1-16:1, 2-16:1) + phosphatidylglycerol (1-16:1, 2-16:1) → 2 H+ + CMP + cardiolipin (1-16:1, 2-16:1, 3-16:1, 4-16:1)  (mitochondrial membrane)
   Genes: CRD1 [YDL142C]
   Evidence: PMID 22345606
   Note: model.S(1588,1247) curated (PR #222)

253. CL synthase (1-18:0, 2-16:1, 3-16:1, 4-16:1), mitochondrial membrane, EC 2.7.8.41
   CDP-diacylglycerol (1-18:0, 2-16:1) + phosphatidylglycerol (1-16:1, 2-16:1) → 2 H+ + CMP + cardiolipin (1-18:0, 2-16:1, 3-16:1, 4-16:1)  (mitochondrial membrane)
   Genes: CRD1 [YDL142C]
   Evidence: PMID 22345606
   Note: model.S(1588,1253) curated (PR #222)

254. CL synthase (1-18:1, 2-16:1, 3-16:1, 4-16:1), mitochondrial membrane, EC 2.7.8.41
   CDP-diacylglycerol (1-18:1, 2-16:1) + phosphatidylglycerol (1-16:1, 2-16:1) → 2 H+ + CMP + cardiolipin (1-18:1, 2-16:1, 3-16:1, 4-16:1)  (mitochondrial membrane)
   Genes: CRD1 [YDL142C]
   Evidence: PMID 22345606
   Note: model.S(1588,1259) curated (PR #222)

255. CL synthase (1-16:0, 2-18:1, 3-16:1, 4-16:1), mitochondrial membrane, EC 2.7.8.41
   CDP-diacylglycerol (1-16:0, 2-18:1) + phosphatidylglycerol (1-16:1, 2-16:1) → 2 H+ + CMP + cardiolipin (1-16:0, 2-18:1, 3-16:1, 4-16:1)  (mitochondrial membrane)
   Genes: CRD1 [YDL142C]
   Evidence: PMID 22345606
   Note: model.S(1588,1265) curated (PR #222)

256. CL synthase (1-16:1, 2-18:1, 3-16:1, 4-16:1), mitochondrial membrane, EC 2.7.8.41
   CDP-diacylglycerol (1-16:1, 2-18:1) + phosphatidylglycerol (1-16:1, 2-16:1) → 2 H+ + CMP + cardiolipin (1-16:1, 2-18:1, 3-16:1, 4-16:1)  (mitochondrial membrane)
   Genes: CRD1 [YDL142C]
   Evidence: PMID 22345606
   Note: model.S(1588,1271) curated (PR #222)

257. PG phospholipase C (1-16:1, 2-16:1), mitochondrial membrane, EC 3.1.4.-
   H2O + phosphatidylglycerol (1-16:1, 2-16:1) → 2 H+ + glycerol 3-phosphate + diglyceride (1-16:1, 2-16:1)  (mitochondrial membrane)
   Genes: PGC1 [YPL206C]
   Evidence: PMID 22345606
   Note: model.S(1588,1773) curated (PR #222)

258. phosphatidylglycerolphosphate synthase (1-18:0, 2-16:1), mitochondrial membrane, EC 2.7.8.5
   CDP-diacylglycerol (1-18:0, 2-16:1) + glycerol 3-phosphate → CMP + 3-(3-sn-phosphatidyl)-sn-glycerol 1-phosphate (1-18:0, 2-16:1)  (mitochondrial membrane)
   Genes: PGS1 [YCL004W]
   Evidence: PMID 22345606
   Note: model.S(1588,1230) curated (PR #222)

259. PGP phosphatase (1-18:0, 2-16:1), mitochondrial membrane, EC 3.1.3.27
   3-(3-sn-phosphatidyl)-sn-glycerol 1-phosphate (1-18:0, 2-16:1) + H2O → 2 H+ + phosphate + phosphatidylglycerol (1-18:0, 2-16:1)  (mitochondrial membrane)
   Genes: GEP4 [YHR100C]
   Evidence: PMID 22345606
   Note: model.S(1588,1236) curated (PR #222)

260. CL synthase (1-16:0, 2-16:1, 3-18:0, 4-16:1), mitochondrial membrane, EC 2.7.8.41
   CDP-diacylglycerol (1-16:0, 2-16:1) + phosphatidylglycerol (1-18:0, 2-16:1) → 2 H+ + CMP + cardiolipin (1-16:0, 2-16:1, 3-18:0, 4-16:1)  (mitochondrial membrane)
   Genes: CRD1 [YDL142C]
   Evidence: PMID 22345606
   Note: model.S(1588,1242) curated (PR #222)

261. CL (1-16:0, 2-16:1, 3-18:0, 4-16:1) phospholipase (1-position), mitochondrial membrane, EC 3.5.1.-
   H2O + cardiolipin (1-16:0, 2-16:1, 3-18:0, 4-16:1) → H+ + palmitate + monolysocardiolipin (2-16:1, 3-18:0, 4-16:1)  (mitochondrial membrane)
   Genes: CLD1 [YGR110W]
   Evidence: PMID 22345606

262. CL (1-16:0, 2-16:1, 3-18:0, 4-16:1) phospholipase (3-position), mitochondrial membrane, EC 3.5.1.-
   H2O + cardiolipin (1-16:0, 2-16:1, 3-18:0, 4-16:1) → H+ + stearate + monolysocardiolipin (1-16:0, 2-16:1, 4-16:1)  (mitochondrial membrane)
   Genes: CLD1 [YGR110W]
   Evidence: PMID 22345606

263. CL synthase (1-16:1, 2-16:1, 3-18:0, 4-16:1), mitochondrial membrane, EC 2.7.8.41
   CDP-diacylglycerol (1-16:1, 2-16:1) + phosphatidylglycerol (1-18:0, 2-16:1) → 2 H+ + CMP + cardiolipin (1-16:1, 2-16:1, 3-18:0, 4-16:1)  (mitochondrial membrane)
   Genes: CRD1 [YDL142C]
   Evidence: PMID 22345606
   Note: model.S(1588,1248) curated (PR #222)

264. CL synthase (1-18:0, 2-16:1, 3-18:0, 4-16:1), mitochondrial membrane, EC 2.7.8.41
   CDP-diacylglycerol (1-18:0, 2-16:1) + phosphatidylglycerol (1-18:0, 2-16:1) → 2 H+ + CMP + cardiolipin (1-18:0, 2-16:1, 3-18:0, 4-16:1)  (mitochondrial membrane)
   Genes: CRD1 [YDL142C]
   Evidence: PMID 22345606
   Note: model.S(1588,1254) curated (PR #222)

265. CL (1-18:0, 2-16:1, 3-18:0, 4-16:1) phospholipase (1-position), mitochondrial membrane, EC 3.5.1.-
   H2O + cardiolipin (1-18:0, 2-16:1, 3-18:0, 4-16:1) → H+ + monolysocardiolipin (2-16:1, 3-18:0, 4-16:1) + stearate  (mitochondrial membrane)
   Genes: CLD1 [YGR110W]
   Evidence: PMID 22345606

266. CL (1-18:0, 2-16:1, 3-18:0, 4-16:1) phospholipase (3-position), mitochondrial membrane, EC 3.5.1.-
   H2O + cardiolipin (1-18:0, 2-16:1, 3-18:0, 4-16:1) → H+ + stearate + monolysocardiolipin (1-18:0, 2-16:1, 4-16:1)  (mitochondrial membrane)
   Genes: CLD1 [YGR110W]
   Evidence: PMID 22345606

267. CL synthase (1-18:1, 2-16:1, 3-18:0, 4-16:1), mitochondrial membrane, EC 2.7.8.41
   CDP-diacylglycerol (1-18:1, 2-16:1) + phosphatidylglycerol (1-18:0, 2-16:1) → 2 H+ + CMP + cardiolipin (1-18:1, 2-16:1, 3-18:0, 4-16:1)  (mitochondrial membrane)
   Genes: CRD1 [YDL142C]
   Evidence: PMID 22345606
   Note: model.S(1588,1260) curated (PR #222)

268. CL synthase (1-16:0, 2-18:1, 3-18:0, 4-16:1), mitochondrial membrane, EC 2.7.8.41
   CDP-diacylglycerol (1-16:0, 2-18:1) + phosphatidylglycerol (1-18:0, 2-16:1) → 2 H+ + CMP + cardiolipin (1-16:0, 2-18:1, 3-18:0, 4-16:1)  (mitochondrial membrane)
   Genes: CRD1 [YDL142C]
   Evidence: PMID 22345606
   Note: model.S(1588,1266) curated (PR #222)

269. CL (1-16:0, 2-18:1, 3-18:0, 4-16:1) phospholipase (1-position), mitochondrial membrane, EC 3.5.1.-
   H2O + cardiolipin (1-16:0, 2-18:1, 3-18:0, 4-16:1) → H+ + palmitate + monolysocardiolipin (2-18:1, 3-18:0, 4-16:1)  (mitochondrial membrane)
   Genes: CLD1 [YGR110W]
   Evidence: PMID 22345606

270. CL (1-16:0, 2-18:1, 3-18:0, 4-16:1) phospholipase (3-position), mitochondrial membrane, EC 3.5.1.-
   H2O + cardiolipin (1-16:0, 2-18:1, 3-18:0, 4-16:1) → H+ + stearate + monolysocardiolipin (1-16:0, 2-18:1, 4-16:1)  (mitochondrial membrane)
   Genes: CLD1 [YGR110W]
   Evidence: PMID 22345606

271. CL synthase (1-16:1, 2-18:1, 3-18:0, 4-16:1), mitochondrial membrane, EC 2.7.8.41
   CDP-diacylglycerol (1-16:1, 2-18:1) + phosphatidylglycerol (1-18:0, 2-16:1) → 2 H+ + CMP + cardiolipin (1-16:1, 2-18:1, 3-18:0, 4-16:1)  (mitochondrial membrane)
   Genes: CRD1 [YDL142C]
   Evidence: PMID 22345606
   Note: model.S(1588,1272) curated (PR #222)

272. PG phospholipase C (1-18:0, 2-16:1), mitochondrial membrane, EC 3.1.4.-
   H2O + phosphatidylglycerol (1-18:0, 2-16:1) → 2 H+ + glycerol 3-phosphate + diglyceride (1-18:0, 2-16:1)  (mitochondrial membrane)
   Genes: PGC1 [YPL206C]
   Evidence: PMID 22345606
   Note: model.S(1588,1774) curated (PR #222)

273. phosphatidylglycerolphosphate synthase (1-18:1, 2-16:1), mitochondrial membrane, EC 2.7.8.5
   CDP-diacylglycerol (1-18:1, 2-16:1) + glycerol 3-phosphate → CMP + 3-(3-sn-phosphatidyl)-sn-glycerol 1-phosphate (1-18:1, 2-16:1)  (mitochondrial membrane)
   Genes: PGS1 [YCL004W]
   Evidence: PMID 22345606
   Note: model.S(1588,1231) curated (PR #222)

274. PGP phosphatase (1-18:1, 2-16:1), mitochondrial membrane, EC 3.1.3.27
   3-(3-sn-phosphatidyl)-sn-glycerol 1-phosphate (1-18:1, 2-16:1) + H2O → 2 H+ + phosphate + phosphatidylglycerol (1-18:1, 2-16:1)  (mitochondrial membrane)
   Genes: GEP4 [YHR100C]
   Evidence: PMID 22345606
   Note: model.S(1588,1237) curated (PR #222)

275. CL synthase (1-16:0, 2-16:1, 3-18:1, 4-16:1), mitochondrial membrane, EC 2.7.8.41
   CDP-diacylglycerol (1-16:0, 2-16:1) + phosphatidylglycerol (1-18:1, 2-16:1) → 2 H+ + CMP + cardiolipin (1-16:0, 2-16:1, 3-18:1, 4-16:1)  (mitochondrial membrane)
   Genes: CRD1 [YDL142C]
   Evidence: PMID 22345606
   Note: model.S(1588,1243) curated (PR #222)

276. CL synthase (1-16:1, 2-16:1, 3-18:1, 4-16:1), mitochondrial membrane, EC 2.7.8.41
   CDP-diacylglycerol (1-16:1, 2-16:1) + phosphatidylglycerol (1-18:1, 2-16:1) → 2 H+ + CMP + cardiolipin (1-16:1, 2-16:1, 3-18:1, 4-16:1)  (mitochondrial membrane)
   Genes: CRD1 [YDL142C]
   Evidence: PMID 22345606
   Note: model.S(1588,1249) curated (PR #222)

277. CL synthase (1-18:0, 2-16:1, 3-18:1, 4-16:1), mitochondrial membrane, EC 2.7.8.41
   CDP-diacylglycerol (1-18:0, 2-16:1) + phosphatidylglycerol (1-18:1, 2-16:1) → 2 H+ + CMP + cardiolipin (1-18:0, 2-16:1, 3-18:1, 4-16:1)  (mitochondrial membrane)
   Genes: CRD1 [YDL142C]
   Evidence: PMID 22345606
   Note: model.S(1588,1255) curated (PR #222)

278. CL synthase (1-18:1, 2-16:1, 3-18:1, 4-16:1), mitochondrial membrane, EC 2.7.8.41
   CDP-diacylglycerol (1-18:1, 2-16:1) + phosphatidylglycerol (1-18:1, 2-16:1) → 2 H+ + CMP + cardiolipin (1-18:1, 2-16:1, 3-18:1, 4-16:1)  (mitochondrial membrane)
   Genes: CRD1 [YDL142C]
   Evidence: PMID 22345606
   Note: model.S(1588,1261) curated (PR #222)

279. CL synthase (1-16:0, 2-18:1, 3-18:1, 4-16:1), mitochondrial membrane, EC 2.7.8.41
   CDP-diacylglycerol (1-16:0, 2-18:1) + phosphatidylglycerol (1-18:1, 2-16:1) → 2 H+ + CMP + cardiolipin (1-16:0, 2-18:1, 3-18:1, 4-16:1)  (mitochondrial membrane)
   Genes: CRD1 [YDL142C]
   Evidence: PMID 22345606
   Note: model.S(1588,1267) curated (PR #222)

280. CL synthase (1-16:1, 2-18:1, 3-18:1, 4-16:1), mitochondrial membrane, EC 2.7.8.41
   CDP-diacylglycerol (1-16:1, 2-18:1) + phosphatidylglycerol (1-18:1, 2-16:1) → 2 H+ + CMP + cardiolipin (1-16:1, 2-18:1, 3-18:1, 4-16:1)  (mitochondrial membrane)
   Genes: CRD1 [YDL142C]
   Evidence: PMID 22345606
   Note: model.S(1588,1273) curated (PR #222)

281. PG phospholipase C (1-18:1, 2-16:1), mitochondrial membrane, EC 3.1.4.-
   H2O + phosphatidylglycerol (1-18:1, 2-16:1) → 2 H+ + glycerol 3-phosphate + diglyceride (1-18:1, 2-16:1)  (mitochondrial membrane)
   Genes: PGC1 [YPL206C]
   Evidence: PMID 22345606
   Note: model.S(1588,1775) curated (PR #222)

282. phosphatidylglycerolphosphate synthase (1-16:0, 2-18:1), mitochondrial membrane, EC 2.7.8.5
   CDP-diacylglycerol (1-16:0, 2-18:1) + glycerol 3-phosphate → CMP + 3-(3-sn-phosphatidyl)-sn-glycerol 1-phosphate (1-16:0, 2-18:1)  (mitochondrial membrane)
   Genes: PGS1 [YCL004W]
   Evidence: PMID 22345606
   Note: model.S(1588,1232) curated (PR #222)

283. PGP phosphatase (1-16:0, 2-18:1), mitochondrial membrane, EC 3.1.3.27
   3-(3-sn-phosphatidyl)-sn-glycerol 1-phosphate (1-16:0, 2-18:1) + H2O → 2 H+ + phosphate + phosphatidylglycerol (1-16:0, 2-18:1)  (mitochondrial membrane)
   Genes: GEP4 [YHR100C]
   Evidence: PMID 22345606
   Note: model.S(1588,1238) curated (PR #222)

284. CL synthase (1-16:0, 2-16:1, 3-16:0, 4-18:1), mitochondrial membrane, EC 2.7.8.41
   CDP-diacylglycerol (1-16:0, 2-16:1) + phosphatidylglycerol (1-16:0, 2-18:1) → 2 H+ + CMP + cardiolipin (1-16:0, 2-16:1, 3-16:0, 4-18:1)  (mitochondrial membrane)
   Genes: CRD1 [YDL142C]
   Evidence: PMID 22345606
   Note: model.S(1588,1244) curated (PR #222)

285. CL (1-16:0, 2-16:1, 3-16:0, 4-18:1) phospholipase (1-position), mitochondrial membrane, EC 3.5.1.-
   H2O + cardiolipin (1-16:0, 2-16:1, 3-16:0, 4-18:1) → H+ + palmitate + monolysocardiolipin (2-16:1, 3-16:0, 4-18:1)  (mitochondrial membrane)
   Genes: CLD1 [YGR110W]
   Evidence: PMID 22345606

286. CL (1-16:0, 2-16:1, 3-16:0, 4-18:1) phospholipase (3-position), mitochondrial membrane, EC 3.5.1.-
   H2O + cardiolipin (1-16:0, 2-16:1, 3-16:0, 4-18:1) → H+ + palmitate + monolysocardiolipin (1-16:0, 2-16:1, 4-18:1)  (mitochondrial membrane)
   Genes: CLD1 [YGR110W]
   Evidence: PMID 22345606

287. CL synthase (1-16:1, 2-16:1, 3-16:0, 4-18:1), mitochondrial membrane, EC 2.7.8.41
   CDP-diacylglycerol (1-16:1, 2-16:1) + phosphatidylglycerol (1-16:0, 2-18:1) → 2 H+ + CMP + cardiolipin (1-16:1, 2-16:1, 3-16:0, 4-18:1)  (mitochondrial membrane)
   Genes: CRD1 [YDL142C]
   Evidence: PMID 22345606
   Note: model.S(1588,1250) curated (PR #222)

288. CL synthase (1-18:0, 2-16:1, 3-16:0, 4-18:1), mitochondrial membrane, EC 2.7.8.41
   CDP-diacylglycerol (1-18:0, 2-16:1) + phosphatidylglycerol (1-16:0, 2-18:1) → 2 H+ + CMP + cardiolipin (1-18:0, 2-16:1, 3-16:0, 4-18:1)  (mitochondrial membrane)
   Genes: CRD1 [YDL142C]
   Evidence: PMID 22345606
   Note: model.S(1588,1256) curated (PR #222)

289. CL (1-18:0, 2-16:1, 3-16:0, 4-18:1) phospholipase (1-position), mitochondrial membrane, EC 3.5.1.-
   H2O + cardiolipin (1-18:0, 2-16:1, 3-16:0, 4-18:1) → H+ + monolysocardiolipin (2-16:1, 3-16:0, 4-18:1) + stearate  (mitochondrial membrane)
   Genes: CLD1 [YGR110W]
   Evidence: PMID 22345606

290. CL (1-18:0, 2-16:1, 3-16:0, 4-18:1) phospholipase (3-position), mitochondrial membrane, EC 3.5.1.-
   H2O + cardiolipin (1-18:0, 2-16:1, 3-16:0, 4-18:1) → H+ + palmitate + monolysocardiolipin (1-18:0, 2-16:1, 4-18:1)  (mitochondrial membrane)
   Genes: CLD1 [YGR110W]
   Evidence: PMID 22345606

291. CL synthase (1-18:1, 2-16:1, 3-16:0, 4-18:1), mitochondrial membrane, EC 2.7.8.41
   CDP-diacylglycerol (1-18:1, 2-16:1) + phosphatidylglycerol (1-16:0, 2-18:1) → 2 H+ + CMP + cardiolipin (1-18:1, 2-16:1, 3-16:0, 4-18:1)  (mitochondrial membrane)
   Genes: CRD1 [YDL142C]
   Evidence: PMID 22345606
   Note: model.S(1588,1262) curated (PR #222)

292. CL synthase (1-16:0, 2-18:1, 3-16:0, 4-18:1), mitochondrial membrane, EC 2.7.8.41
   CDP-diacylglycerol (1-16:0, 2-18:1) + phosphatidylglycerol (1-16:0, 2-18:1) → 2 H+ + CMP + cardiolipin (1-16:0, 2-18:1, 3-16:0, 4-18:1)  (mitochondrial membrane)
   Genes: CRD1 [YDL142C]
   Evidence: PMID 22345606
   Note: model.S(1588,1268) curated (PR #222)

293. CL (1-16:0, 2-18:1, 3-16:0, 4-18:1) phospholipase (1-position), mitochondrial membrane, EC 3.5.1.-
   H2O + cardiolipin (1-16:0, 2-18:1, 3-16:0, 4-18:1) → H+ + palmitate + monolysocardiolipin (2-18:1, 3-16:0, 4-18:1)  (mitochondrial membrane)
   Genes: CLD1 [YGR110W]
   Evidence: PMID 22345606

294. CL (1-16:0, 2-18:1, 3-16:0, 4-18:1) phospholipase (3-position), mitochondrial membrane, EC 3.5.1.-
   H2O + cardiolipin (1-16:0, 2-18:1, 3-16:0, 4-18:1) → H+ + palmitate + monolysocardiolipin (1-16:0, 2-18:1, 4-18:1)  (mitochondrial membrane)
   Genes: CLD1 [YGR110W]
   Evidence: PMID 22345606

295. CL synthase (1-16:1, 2-18:1, 3-16:0, 4-18:1), mitochondrial membrane, EC 2.7.8.41
   CDP-diacylglycerol (1-16:1, 2-18:1) + phosphatidylglycerol (1-16:0, 2-18:1) → 2 H+ + CMP + cardiolipin (1-16:1, 2-18:1, 3-16:0, 4-18:1)  (mitochondrial membrane)
   Genes: CRD1 [YDL142C]
   Evidence: PMID 22345606
   Note: model.S(1588,1274) curated (PR #222)

296. PG phospholipase C (1-16:0, 2-18:1), mitochondrial membrane, EC 3.1.4.-
   H2O + phosphatidylglycerol (1-16:0, 2-18:1) → 2 H+ + glycerol 3-phosphate + diglyceride (1-16:0, 2-18:1)  (mitochondrial membrane)
   Genes: PGC1 [YPL206C]
   Evidence: PMID 22345606
   Note: model.S(1588,1776) curated (PR #222)

297. phosphatidylglycerolphosphate synthase (1-16:1, 2-18:1), mitochondrial membrane, EC 2.7.8.5
   CDP-diacylglycerol (1-16:1, 2-18:1) + glycerol 3-phosphate → CMP + 3-(3-sn-phosphatidyl)-sn-glycerol 1-phosphate (1-16:1, 2-18:1)  (mitochondrial membrane)
   Genes: PGS1 [YCL004W]
   Evidence: PMID 22345606
   Note: model.S(1588,1233) curated (PR #222)

298. PGP phosphatase (1-16:1, 2-18:1), mitochondrial membrane, EC 3.1.3.27
   3-(3-sn-phosphatidyl)-sn-glycerol 1-phosphate (1-16:1, 2-18:1) + H2O → 2 H+ + phosphate + phosphatidylglycerol (1-16:1, 2-18:1)  (mitochondrial membrane)
   Genes: GEP4 [YHR100C]
   Evidence: PMID 22345606
   Note: model.S(1588,1239) curated (PR #222)

299. CL synthase (1-16:0, 2-16:1, 3-16:1, 4-18:1), mitochondrial membrane, EC 2.7.8.41
   CDP-diacylglycerol (1-16:0, 2-16:1) + phosphatidylglycerol (1-16:1, 2-18:1) → 2 H+ + CMP + cardiolipin (1-16:0, 2-16:1, 3-16:1, 4-18:1)  (mitochondrial membrane)
   Genes: CRD1 [YDL142C]
   Evidence: PMID 22345606
   Note: model.S(1588,1245) curated (PR #222)

300. CL synthase (1-16:1, 2-16:1, 3-16:1, 4-18:1), mitochondrial membrane, EC 2.7.8.41
   CDP-diacylglycerol (1-16:1, 2-16:1) + phosphatidylglycerol (1-16:1, 2-18:1) → 2 H+ + CMP + cardiolipin (1-16:1, 2-16:1, 3-16:1, 4-18:1)  (mitochondrial membrane)
   Genes: CRD1 [YDL142C]
   Evidence: PMID 22345606
   Note: model.S(1588,1251) curated (PR #222)

301. CL synthase (1-18:0, 2-16:1, 3-16:1, 4-18:1), mitochondrial membrane, EC 2.7.8.41
   CDP-diacylglycerol (1-18:0, 2-16:1) + phosphatidylglycerol (1-16:1, 2-18:1) → 2 H+ + CMP + cardiolipin (1-18:0, 2-16:1, 3-16:1, 4-18:1)  (mitochondrial membrane)
   Genes: CRD1 [YDL142C]
   Evidence: PMID 22345606
   Note: model.S(1588,1257) curated (PR #222)

302. CL synthase (1-18:1, 2-16:1, 3-16:1, 4-18:1), mitochondrial membrane, EC 2.7.8.41
   CDP-diacylglycerol (1-18:1, 2-16:1) + phosphatidylglycerol (1-16:1, 2-18:1) → 2 H+ + CMP + cardiolipin (1-18:1, 2-16:1, 3-16:1, 4-18:1)  (mitochondrial membrane)
   Genes: CRD1 [YDL142C]
   Evidence: PMID 22345606
   Note: model.S(1588,1263) curated (PR #222)

303. CL synthase (1-16:0, 2-18:1, 3-16:1, 4-18:1), mitochondrial membrane, EC 2.7.8.41
   CDP-diacylglycerol (1-16:0, 2-18:1) + phosphatidylglycerol (1-16:1, 2-18:1) → 2 H+ + CMP + cardiolipin (1-16:0, 2-18:1, 3-16:1, 4-18:1)  (mitochondrial membrane)
   Genes: CRD1 [YDL142C]
   Evidence: PMID 22345606
   Note: model.S(1588,1269) curated (PR #222)

304. CL synthase (1-16:1, 2-18:1, 3-16:1, 4-18:1), mitochondrial membrane, EC 2.7.8.41
   CDP-diacylglycerol (1-16:1, 2-18:1) + phosphatidylglycerol (1-16:1, 2-18:1) → 2 H+ + CMP + cardiolipin (1-16:1, 2-18:1, 3-16:1, 4-18:1)  (mitochondrial membrane)
   Genes: CRD1 [YDL142C]
   Evidence: PMID 22345606
   Note: model.S(1588,1275) curated (PR #222)

305. PG phospholipase C (1-16:1, 2-18:1), mitochondrial membrane, EC 3.1.4.-
   H2O + phosphatidylglycerol (1-16:1, 2-18:1) → 2 H+ + glycerol 3-phosphate + diglyceride (1-16:1, 2-18:1)  (mitochondrial membrane)
   Genes: PGC1 [YPL206C]
   Evidence: PMID 22345606
   Note: model.S(1588,1777) curated (PR #222)

306. CDP-diacylglycerol synthase (1-16:1, 2-16:1), mitochondrial membrane, EC 2.7.7.41
   CTP + H+ + phosphatidate (1-16:1, 2-16:1) ⇌ diphosphate + CDP-diacylglycerol (1-16:1, 2-16:1)  (mitochondrial membrane)
   Genes: CDS1 [YBR029C]
   Evidence: PMID 22345606

307. CDP-diacylglycerol synthase (1-18:0, 2-16:1), mitochondrial membrane, EC 2.7.7.41
   CTP + H+ + phosphatidate (1-18:0, 2-16:1) ⇌ diphosphate + CDP-diacylglycerol (1-18:0, 2-16:1)  (mitochondrial membrane)
   Genes: CDS1 [YBR029C]
   Evidence: PMID 22345606

308. CDP-diacylglycerol synthase (1-18:1, 2-16:1), mitochondrial membrane, EC 2.7.7.41
   CTP + H+ + phosphatidate (1-18:1, 2-16:1) ⇌ diphosphate + CDP-diacylglycerol (1-18:1, 2-16:1)  (mitochondrial membrane)
   Genes: CDS1 [YBR029C]
   Evidence: PMID 22345606

309. CDP-diacylglycerol synthase (1-16:0, 2-18:1), mitochondrial membrane, EC 2.7.7.41
   CTP + H+ + phosphatidate (1-16:0, 2-18:1) ⇌ diphosphate + CDP-diacylglycerol (1-16:0, 2-18:1)  (mitochondrial membrane)
   Genes: CDS1 [YBR029C]
   Evidence: PMID 22345606

310. CDP-diacylglycerol synthase (1-16:1, 2-18:1), mitochondrial membrane, EC 2.7.7.41
   CTP + H+ + phosphatidate (1-16:1, 2-18:1) ⇌ diphosphate + CDP-diacylglycerol (1-16:1, 2-18:1)  (mitochondrial membrane)
   Genes: CDS1 [YBR029C]
   Evidence: PMID 22345606

311. lysoPI acyltransferase (1-18:0, 2-16:1), ER membrane, EC 2.3.-.-
   stearoyl-CoA + sn-2-acyl-1-lysophosphatidylinositol (16:1) ⇌ CoA + 1-phosphatidyl-1D-myo-inositol (1-18:0, 2-16:1)  (endoplasmic reticulum membrane)
   Genes: CST26 [YBR042C]
   Evidence: PMID 22345606

312. lysoPI acyltransferase (1-18:0, 2-18:1), ER membrane, EC 2.3.-.-
   stearoyl-CoA + sn-2-acyl-1-lysophosphatidylinositol (18:1) ⇌ CoA + 1-phosphatidyl-1D-myo-inositol (1-18:0, 2-18:1)  (endoplasmic reticulum membrane)
   Genes: CST26 [YBR042C]
   Evidence: PMID 22345606

313. PS decarboxylase (1-16:0, 2-16:1), mitochondrial membrane, EC 4.1.1.65
   phosphatidyl-L-serine (1-16:0, 2-16:1) → CO2 + phosphatidylethanolamine (1-16:0, 2-16:1)  (mitochondrial membrane)
   Genes: PSD1 [YNL169C]
   Evidence: PMID 22345606
   Note: model.S(1588,1156) curated (PR #222)

314. PS decarboxylase (1-16:1, 2-16:1), mitochondrial membrane, EC 4.1.1.65
   phosphatidyl-L-serine (1-16:1, 2-16:1) → CO2 + phosphatidylethanolamine (1-16:1, 2-16:1)  (mitochondrial membrane)
   Genes: PSD1 [YNL169C]
   Evidence: PMID 22345606
   Note: model.S(1588,1157) curated (PR #222)

315. PS decarboxylase (1-18:0, 2-16:1), mitochondrial membrane, EC 4.1.1.65
   phosphatidyl-L-serine (1-18:0, 2-16:1) → CO2 + phosphatidylethanolamine (1-18:0, 2-16:1)  (mitochondrial membrane)
   Genes: PSD1 [YNL169C]
   Evidence: PMID 22345606
   Note: model.S(1588,1158) curated (PR #222)

316. PS decarboxylase (1-18:1, 2-16:1), mitochondrial membrane, EC 4.1.1.65
   phosphatidyl-L-serine (1-18:1, 2-16:1) → CO2 + phosphatidylethanolamine (1-18:1, 2-16:1)  (mitochondrial membrane)
   Genes: PSD1 [YNL169C]
   Evidence: PMID 22345606
   Note: model.S(1588,1159) curated (PR #222)

317. PS decarboxylase (1-16:0, 2-18:1), mitochondrial membrane, EC 4.1.1.65
   phosphatidyl-L-serine (1-16:0, 2-18:1) → CO2 + phosphatidylethanolamine (1-16:0, 2-18:1)  (mitochondrial membrane)
   Genes: PSD1 [YNL169C]
   Evidence: PMID 22345606
   Note: model.S(1588,1160) curated (PR #222)

318. PS decarboxylase (1-16:1, 2-18:1), mitochondrial membrane, EC 4.1.1.65
   phosphatidyl-L-serine (1-16:1, 2-18:1) → CO2 + phosphatidylethanolamine (1-16:1, 2-18:1)  (mitochondrial membrane)
   Genes: PSD1 [YNL169C]
   Evidence: PMID 22345606
   Note: model.S(1588,1161) curated (PR #222)

319. PS decarboxylase (1-18:0, 2-18:1), mitochondrial membrane, EC 4.1.1.65
   phosphatidyl-L-serine (1-18:0, 2-18:1) → CO2 + phosphatidylethanolamine (1-18:0, 2-18:1)  (mitochondrial membrane)
   Genes: PSD1 [YNL169C]
   Evidence: PMID 22345606
   Note: model.S(1588,1162) curated (PR #222)

320. PS decarboxylase (1-18:1, 2-18:1), mitochondrial membrane, EC 4.1.1.65
   phosphatidyl-L-serine (1-18:1, 2-18:1) → CO2 + phosphatidylethanolamine (1-18:1, 2-18:1)  (mitochondrial membrane)
   Genes: PSD1 [YNL169C]
   Evidence: PMID 22345606
   Note: model.S(1588,1163) curated (PR #222)

321. PS decarboxylase (1-16:0, 2-16:1), Golgi membrane, EC 4.1.1.65
   phosphatidyl-L-serine (1-16:0, 2-16:1) → CO2 + phosphatidylethanolamine (1-16:0, 2-16:1)  (Golgi membrane)
   Genes: PSD2 [YGR170W]
   Evidence: PMID 22345606
   Note: model.S(1640,1164) curated (PR #222)

322. PS decarboxylase (1-16:1, 2-16:1), Golgi membrane, EC 4.1.1.65
   phosphatidyl-L-serine (1-16:1, 2-16:1) → CO2 + phosphatidylethanolamine (1-16:1, 2-16:1)  (Golgi membrane)
   Genes: PSD2 [YGR170W]
   Evidence: PMID 22345606
   Note: model.S(1640,1165) curated (PR #222)

323. PS decarboxylase (1-18:0, 2-16:1), Golgi membrane, EC 4.1.1.65
   phosphatidyl-L-serine (1-18:0, 2-16:1) → CO2 + phosphatidylethanolamine (1-18:0, 2-16:1)  (Golgi membrane)
   Genes: PSD2 [YGR170W]
   Evidence: PMID 22345606
   Note: model.S(1640,1166) curated (PR #222)

324. PS decarboxylase (1-18:1, 2-16:1), Golgi membrane, EC 4.1.1.65
   phosphatidyl-L-serine (1-18:1, 2-16:1) → CO2 + phosphatidylethanolamine (1-18:1, 2-16:1)  (Golgi membrane)
   Genes: PSD2 [YGR170W]
   Evidence: PMID 22345606
   Note: model.S(1640,1167) curated (PR #222)

325. PS decarboxylase (1-16:0, 2-18:1), Golgi membrane, EC 4.1.1.65
   phosphatidyl-L-serine (1-16:0, 2-18:1) → CO2 + phosphatidylethanolamine (1-16:0, 2-18:1)  (Golgi membrane)
   Genes: PSD2 [YGR170W]
   Evidence: PMID 22345606
   Note: model.S(1640,1168) curated (PR #222)

326. PS decarboxylase (1-16:1, 2-18:1), Golgi membrane, EC 4.1.1.65
   phosphatidyl-L-serine (1-16:1, 2-18:1) → CO2 + phosphatidylethanolamine (1-16:1, 2-18:1)  (Golgi membrane)
   Genes: PSD2 [YGR170W]
   Evidence: PMID 22345606
   Note: model.S(1640,1169) curated (PR #222)

327. PS decarboxylase (1-18:0, 2-18:1), Golgi membrane, EC 4.1.1.65
   phosphatidyl-L-serine (1-18:0, 2-18:1) → CO2 + phosphatidylethanolamine (1-18:0, 2-18:1)  (Golgi membrane)
   Genes: PSD2 [YGR170W]
   Evidence: PMID 22345606
   Note: model.S(1640,1170) curated (PR #222)

328. PS decarboxylase (1-18:1, 2-18:1), Golgi membrane, EC 4.1.1.65
   phosphatidyl-L-serine (1-18:1, 2-18:1) → CO2 + phosphatidylethanolamine (1-18:1, 2-18:1)  (Golgi membrane)
   Genes: PSD2 [YGR170W]
   Evidence: PMID 22345606
   Note: model.S(1640,1171) curated (PR #222)

329. PS decarboxylase (1-16:0, 2-16:1), vacuolar membrane, EC 4.1.1.65
   phosphatidyl-L-serine (1-16:0, 2-16:1) → CO2 + phosphatidylethanolamine (1-16:0, 2-16:1)  (vacuolar membrane)
   Genes: PSD2 [YGR170W]
   Evidence: PMID 22345606
   Note: model.S(1658,1172) curated (PR #222)

330. PS decarboxylase (1-16:1, 2-16:1), vacuolar membrane, EC 4.1.1.65
   phosphatidyl-L-serine (1-16:1, 2-16:1) → CO2 + phosphatidylethanolamine (1-16:1, 2-16:1)  (vacuolar membrane)
   Genes: PSD2 [YGR170W]
   Evidence: PMID 22345606
   Note: model.S(1658,1173) curated (PR #222)

331. PS decarboxylase (1-18:0, 2-16:1), vacuolar membrane, EC 4.1.1.65
   phosphatidyl-L-serine (1-18:0, 2-16:1) → CO2 + phosphatidylethanolamine (1-18:0, 2-16:1)  (vacuolar membrane)
   Genes: PSD2 [YGR170W]
   Evidence: PMID 22345606
   Note: model.S(1658,1174) curated (PR #222)

332. PS decarboxylase (1-18:1, 2-16:1), vacuolar membrane, EC 4.1.1.65
   phosphatidyl-L-serine (1-18:1, 2-16:1) → CO2 + phosphatidylethanolamine (1-18:1, 2-16:1)  (vacuolar membrane)
   Genes: PSD2 [YGR170W]
   Evidence: PMID 22345606
   Note: model.S(1658,1175) curated (PR #222)

333. PS decarboxylase (1-16:0, 2-18:1), vacuolar membrane, EC 4.1.1.65
   phosphatidyl-L-serine (1-16:0, 2-18:1) → CO2 + phosphatidylethanolamine (1-16:0, 2-18:1)  (vacuolar membrane)
   Genes: PSD2 [YGR170W]
   Evidence: PMID 22345606
   Note: model.S(1658,1176) curated (PR #222)

334. PS decarboxylase (1-16:1, 2-18:1), vacuolar membrane, EC 4.1.1.65
   phosphatidyl-L-serine (1-16:1, 2-18:1) → CO2 + phosphatidylethanolamine (1-16:1, 2-18:1)  (vacuolar membrane)
   Genes: PSD2 [YGR170W]
   Evidence: PMID 22345606
   Note: model.S(1658,1177) curated (PR #222)

335. PS decarboxylase (1-18:0, 2-18:1), vacuolar membrane, EC 4.1.1.65
   phosphatidyl-L-serine (1-18:0, 2-18:1) → CO2 + phosphatidylethanolamine (1-18:0, 2-18:1)  (vacuolar membrane)
   Genes: PSD2 [YGR170W]
   Evidence: PMID 22345606
   Note: model.S(1658,1178) curated (PR #222)

336. PS decarboxylase (1-18:1, 2-18:1), vacuolar membrane, EC 4.1.1.65
   phosphatidyl-L-serine (1-18:1, 2-18:1) → CO2 + phosphatidylethanolamine (1-18:1, 2-18:1)  (vacuolar membrane)
   Genes: PSD2 [YGR170W]
   Evidence: PMID 22345606
   Note: model.S(1658,1179) curated (PR #222)

337. DAG kinase (1-16:0, 2-16:1), ER membrane, EC 2.7.1.174
   H+ + diglyceride (1-16:0, 2-16:1) + CTP → phosphatidate (1-16:0, 2-16:1) + CDP  (endoplasmic reticulum membrane)
   Genes: DGK1 [YOR311C]
   Evidence: PMID 22345606
   Note: model.S(1281,1204) curated (PR #222)

338. CDP-diacylglycerol synthase (1-16:0, 2-16:1), ER membrane, EC 2.7.7.41
   H+ + phosphatidate (1-16:0, 2-16:1) + CTP ⇌ diphosphate + CDP-diacylglycerol (1-16:0, 2-16:1)  (endoplasmic reticulum membrane)
   Genes: CDS1 [YBR029C]
   Evidence: PMID 22345606